# Starch and sucrose metabolism - Capnocytophaga sp. FDAARGOS_737
KEGG pathway capf00500
Organism: Capnocytophaga sp. FDAARGOS_737 (Prokaryotes > Bacteria > Bacteroidota > Capnocytophaga)
Genes are placed on KEGG's reference pathway by orthology. The organism may not use every step.
Only part of this genome's gene assignments is listed here.
Class: Metabolism > Carbohydrate metabolism

Glycogen biosynthesis, glucose-1P => glycogen/starch (module M00854, partly present):
(1) D-Glucose 1-phosphate => UDP-glucose. Reaction R00289.
(2) UDP-glucose => Amylose. UDP-glucose + Amylose <=> UDP + Amylose (R00292, EC 2.4.1.11). Catalysed by glycogen synthase: FOC45_11445; glycogen phosphorylase/synthase: glgP (FOC45_09260).
(3) From the substrate of step 1: D-Glucose 1-phosphate => ADP-glucose. Reaction R00948.
(4) ADP-glucose => Amylose. ADP-glucose + Amylose <=> ADP + Amylose (R02421, EC 2.4.1.21). Catalysed by starch synthase: FOC45_02800.
(5) Amylose <=> Starch (R02110, EC 2.4.1.18). Catalysed by 1,4-alpha-glucan branching enzyme: FOC45_11430.

Glycogen degradation, glycogen => glucose-6P (module M00855, partly present):
(1) Starch => D-Glucose 1-phosphate. Starch + Orthophosphate <=> Amylose + D-Glucose 1-phosphate (R02111, EC 2.4.1.1). Catalysed by glycogen phosphorylase/synthase: glgP.
(2) D-Glucose 1-phosphate <=> D-Glucose 6-phosphate (R08639, EC 5.4.2.2). Catalysed by phosphoglucomutase: FOC45_03385.

Further reactions:
  beta-D-Glucose 1-phosphate <=> D-Glucose 6-phosphate (R11310, EC 5.4.2.6). Catalysed by beta-phosphoglucomutase: pgmB (FOC45_00050).
  D-Glucose 6-phosphate <=> D-Fructose 6-phosphate (R00771, EC 5.3.1.9). Catalysed by glucose-6-phosphate isomerase: FOC45_11885.
  Starch => D-Glucose. Starch + H2O <=> D-Glucose + Starch (R01790, EC 3.2.1.3). Catalysed by glucan 1,4-alpha-glucosidase: FOC45_10570, FOC45_11625.
  Starch <=> Dextrin + Maltose (R02112, EC 3.2.1.1). Catalysed by alpha-amylase: FOC45_10550; alpha-amylase: FOC45_11450.
  Maltose => D-Glucose + beta-D-Glucose 1-phosphate. Maltose + Orthophosphate <=> D-Glucose + beta-D-Glucose 1-phosphate (R01555, EC 2.4.1.8). Catalysed by maltose phosphorylase: FOC45_11490.
  Dextrin => D-Glucose. Dextrin + H2O <=> D-Glucose + Dextrin (R01791, EC 3.2.1.3). Catalysed by glucan 1,4-alpha-glucosidase: FOC45_10570, FOC45_11625.
  Maltodextrin => Maltose. Maltodextrin + H2O <=> Maltose (R11262, EC 3.2.1.1). Catalysed by alpha-amylase: FOC45_10550; alpha-amylase: FOC45_11450.
  Sucrose => D-Glucose + D-Fructose. Sucrose + H2O <=> D-Fructose + D-Glucose (R00801, EC 3.2.1.26). Catalysed by beta-fructofuranosidase: FOC45_08520.
  D-Fructose => D-Fructose 6-phosphate. ATP + D-Fructose <=> ADP + D-Fructose 6-phosphate (R00760, EC 2.7.1.4). Catalysed by fructokinase: FOC45_08505.
  Sucrose 6-phosphate => D-Fructose + D-Glucose 6-phosphate. Sucrose 6-phosphate + H2O <=> D-Fructose + D-Glucose 6-phosphate (R03921, EC 3.2.1.26). Catalysed by beta-fructofuranosidase: FOC45_08520.
  Dextran <=> Isomaltose (R11309, EC 3.2.1.11). Catalysed by dextranase: FOC45_11630.
